Edwardsiella_ictaluri_Metacyc (JunGeng/Microbiota-D3): ethylene biosynthesis V (engineered)
Organism: Edwardsiella ictaluri
6 reactions and 5 genes.

reaction | equation | compartment | EC | gene rule | PMID
3PGAREARR-RXN: 2,3-bisphosphoglycerate-independent phosphoglycerate mutase;2,3-bisphosphoglycerate-dependent phosphoglycerate mutase;cofactor-independent phosphoglycerate mutase | 2-phospho-D-glycerate <=> 3-phospho-D-glycerate | system | 5.4.2.12 | gpmM | -
2PGADEHYDRAT-RXN: enolase;phosphoglycerate enolase;phosphopyruvate hydratase | 2-phospho-D-glycerate <=> phosphoenolpyruvate + H2O | system | 4.2.1.11 | eno | -
PEPCARBOX-RXN: phosphoenolpyruvate carboxylase | hydrogencarbonate + phosphoenolpyruvate => oxaloacetate + phosphate | system | 4.1.1.31 | ppc | -
CITSYN-RXN: citrate synthase | acetyl-CoA + oxaloacetate + H2O => citrate + CoA + H+ | system | 2.3.3.16, 2.3.3.1 | DB741_RS13185 | -
ACONITATEDEHYDR-RXN: citrate hydro-lyase;citrate dehydratase;citrate hydro-lyase (cis-aconitate-forming);aconitase;aconitate hydratase;Cytoplasmic aconitate hydratase | citrate <=> cis-aconitate + H2O | system | - | acnB | -
ACONITATEHYDR-RXN: D-threo-isocitrate hydro-lyase (cis-aconitate-forming);aconitate hydratase;aconitase | cis-aconitate + H2O <=> D-threo-isocitrate | system | - | acnB | -